AGORA2 Vibrio furnissii NCTC 11218: Nucleotide salvage pathway
Organism: Vibrio furnissii NCTC 11218
4 reactions and 5 genes.

- Adenine + 5-Phospho-alpha-D-ribose 1-diphosphate => AMP + Diphosphate in the cytosol. Adenine Phosphoribosyltransferase (EC 2.4.2.7, 2.4.2.8), encoded by g.3645.peg.1104.
- Guanine + 5-Phospho-alpha-D-ribose 1-diphosphate => GMP + Diphosphate in the cytosol. Guanine Phosphoribosyltransferase (EC 2.4.2.22, 2.4.2.7, 2.4.2.8), encoded by (g.3645.peg.2378 or g.3645.peg.4179) or g.3645.peg.960.
- Hypoxanthine + 5-Phospho-alpha-D-ribose 1-diphosphate => IMP + Diphosphate in the cytosol. Hypoxanthine Phosphoribosyltransferase (Hypoxanthine) (EC 2.4.2.8), encoded by g.3645.peg.4179 or g.3645.peg.2378.
- 5-Phospho-alpha-D-ribose 1-diphosphate + uracil => Diphosphate + UMP in the cytosol. uracil phosphoribosyltransferase (EC 2.4.2.9), encoded by unknown gene and g.3645.peg.362.